Metabolic pathways - Silicimonas algicola (part 3 of 8)
KEGG pathway salo01100
Organism: Silicimonas algicola (Prokaryotes > Bacteria > Alphaproteobacteria > Silicimonas)
Projected from a reference pathway through KEGG orthologs, so not all of it need apply to this organism.

Proline biosynthesis, glutamate => proline (module M00015, complete in this genome):
2) L-Glutamyl 5-phosphate <=> L-Glutamate 5-semialdehyde. L-Glutamate 5-semialdehyde + Orthophosphate + NADP+ <=> L-Glutamyl 5-phosphate + NADPH + H+ (R03313, EC 1.2.1.41). Catalysed by glutamate-5-semialdehyde dehydrogenase: EF888_13675.
3) L-Glutamate 5-semialdehyde <=> (S)-1-Pyrroline-5-carboxylate. L-Glutamate 5-semialdehyde <=> (S)-1-Pyrroline-5-carboxylate + H2O (R03314). Non-enzymatic.
4) (S)-1-Pyrroline-5-carboxylate <=> L-Proline. L-Proline + NADP+ <=> (S)-1-Pyrroline-5-carboxylate + NADPH + H+ (R01251, EC 1.5.1.2). Catalysed by pyrroline-5-carboxylate reductase: EF888_17280.

UDP-Glc biosynthesis, Glc => UDP-Glc (module M00549, complete in this genome):
1) alpha-D-Glucose <=> alpha-D-Glucose 6-phosphate. Reaction R01786 (EF888_12295), as in step 1 of module M00001.
2) alpha-D-Glucose 6-phosphate <=> D-Glucose 1-phosphate. D-Glucose 1-phosphate <=> alpha-D-Glucose 6-phosphate (R00959, EC 5.4.2.2). Catalysed by phosphoglucomutase: EF888_01945.
3) D-Glucose 1-phosphate <=> UDP-glucose. UTP + D-Glucose 1-phosphate <=> Diphosphate + UDP-glucose (R00289, EC 2.7.7.9). Catalysed by UTP--glucose-1-phosphate uridylyltransferase: EF888_04570, galU (EF888_20940).

Arginine biosynthesis, ornithine => arginine (module M00844, complete in this genome):
1) Carbamoyl phosphate + L-Ornithine <=> L-Citrulline. Carbamoyl phosphate + L-Ornithine <=> Orthophosphate + L-Citrulline (R01398, EC 2.1.3.3). Catalysed by ornithine carbamoyltransferase: argF (EF888_16385).
2) L-Citrulline + L-Aspartate <=> N-(L-Arginino)succinate. ATP + L-Citrulline + L-Aspartate <=> AMP + Diphosphate + N-(L-Arginino)succinate (R01954, EC 6.3.4.5). Catalysed by argininosuccinate synthase: EF888_21165.
3) N-(L-Arginino)succinate <=> L-Arginine + Fumarate. N-(L-Arginino)succinate <=> Fumarate + L-Arginine (R01086, EC 4.3.2.1). Catalysed by argininosuccinate lyase: argH (EF888_19035).

UDP-Xyl/L-Ara biosynthesis, UDP-Glc => UDP-Xyl => UDP-L-Ala (module M00997, complete in this genome):
1) UDP-glucose <=> UDP-glucuronate. UDP-glucose + H2O + 2 NAD+ <=> UDP-glucuronate + 2 NADH + 2 H+ (R00286, EC 1.1.1.22). Catalysed by UDPglucose 6-dehydrogenase: EF888_04930.
2) UDP-glucuronate <=> UDP-D-xylose. UDP-glucuronate <=> UDP-D-xylose + CO2 (R01384, EC 4.1.1.35). Catalysed by UDP-glucuronate decarboxylase: EF888_06060, EF888_08710.
3) UDP-D-xylose <=> UDP-L-arabinose. UDP-L-arabinose <=> UDP-D-xylose (R01473, EC 5.1.3.5). Catalysed by UDP-arabinose 4-epimerase: galE (EF888_08730).

Cysteine biosynthesis, serine => cysteine (module M00021, complete in this genome):
1) L-Serine <=> O-Acetyl-L-serine. L-Serine + Acetyl-CoA <=> O-Acetyl-L-serine + CoA (R00586, EC 2.3.1.30). Catalysed by serine O-acetyltransferase: cysE (EF888_13235).
2) O-Acetyl-L-serine + Hydrogen sulfide <=> L-Cysteine. O-Acetyl-L-serine + Hydrogen sulfide <=> L-Cysteine + Acetate (R00897, EC 2.5.1.47). Catalysed by cysteine synthase: EF888_01795, EF888_05440, EF888_13230, cysK (EF888_15515).

Glutathione biosynthesis, glutamate => glutathione (module M00118, complete in this genome):
1) L-Glutamate <=> gamma-L-Glutamyl-L-cysteine. ATP + L-Glutamate + L-Cysteine <=> ADP + Orthophosphate + gamma-L-Glutamyl-L-cysteine (R00894, EC 6.3.2.2). Catalysed by glutamate---cysteine ligase: EF888_20545; glutamate---cysteine ligase / carboxylate-amine ligase: EF888_05085.
2) gamma-L-Glutamyl-L-cysteine <=> Glutathione. ATP + gamma-L-Glutamyl-L-cysteine + Glycine <=> ADP + Orthophosphate + Glutathione (R00497, EC 6.3.2.3). Catalysed by glutathione synthase: EF888_03135.

CAM (Crassulacean acid metabolism), light (module M00169, complete in this genome):
1) (S)-Malate <=> Pyruvate + CO2. (S)-Malate + NADP+ <=> Pyruvate + CO2 + NADPH + H+ (R00216, EC 1.1.1.40). Catalysed by malate dehydrogenase (oxaloacetate-decarboxylating)(NADP+): EF888_17470.
2) Pyruvate <=> Phosphoenolpyruvate. ATP + Pyruvate + Orthophosphate <=> AMP + Phosphoenolpyruvate + Diphosphate (R00206, EC 2.7.9.1). Catalysed by pyruvate, orthophosphate dikinase: EF888_09515.

Proline degradation, proline => glutamate (module M00970, complete in this genome):
1) L-Proline <=> (S)-1-Pyrroline-5-carboxylate. L-Proline + Quinone <=> (S)-1-Pyrroline-5-carboxylate + Hydroquinone (R01253, EC 1.5.5.2). Catalysed by RHH-type transcriptional regulator, proline utilization regulon repressor / proline dehydrogenase / delta 1-pyrroline-5-carboxylate dehydrogenase: putA (EF888_07550).
2) (S)-1-Pyrroline-5-carboxylate <=> L-Glutamate 5-semialdehyde. L-Glutamate 5-semialdehyde <=> (S)-1-Pyrroline-5-carboxylate + H2O (R03314). Non-enzymatic.
3) L-Glutamate 5-semialdehyde <=> L-Glutamate. L-Glutamate 5-semialdehyde + NADP+ + H2O <=> L-Glutamate + NADPH + H+ (R13148, EC 1.2.1.88). Catalysed by RHH-type transcriptional regulator, proline utilization regulon repressor / proline dehydrogenase / delta 1-pyrroline-5-carboxylate dehydrogenase: putA.

GDP-L-Fuc biosynthesis, GDP-Man => GDP-L-Fuc (module M01016, complete in this genome):
1) GDP-mannose <=> GDP-4-dehydro-6-deoxy-D-mannose. GDP-mannose <=> GDP-4-dehydro-6-deoxy-D-mannose + H2O (R00888, EC 4.2.1.47). Catalysed by GDPmannose 4,6-dehydratase: gmd (EF888_05725).
2) GDP-4-dehydro-6-deoxy-D-mannose <=> GDP-L-fucose. GDP-L-fucose + NADP+ <=> GDP-4-dehydro-6-deoxy-D-mannose + NADPH + H+ (R05692, EC 1.1.1.271). Catalysed by GDP-L-fucose synthase: EF888_05720.

beta-Oxidation (module M00087, partly present):
1) Palmitoyl-CoA <=> trans-Hexadec-2-enoyl-CoA. Palmitoyl-CoA + FAD <=> trans-Hexadec-2-enoyl-CoA + FADH2 (R01279, EC 1.3.8.7). Catalysed by acyl-CoA dehydrogenase: EF888_05120, EF888_13835, EF888_13880, EF888_14745.
2) trans-Hexadec-2-enoyl-CoA <=> (S)-3-Hydroxyhexadecanoyl-CoA. (S)-3-Hydroxyhexadecanoyl-CoA <=> trans-Hexadec-2-enoyl-CoA + H2O (R04738, EC 4.2.1.17). Catalysed by 3-hydroxyacyl-CoA dehydrogenase / enoyl-CoA hydratase / 3-hydroxybutyryl-CoA epimerase: EF888_20400.
3) (S)-3-Hydroxyhexadecanoyl-CoA <=> 3-Oxopalmitoyl-CoA. (S)-3-Hydroxyhexadecanoyl-CoA + NAD+ <=> 3-Oxopalmitoyl-CoA + NADH + H+ (R04737, EC 1.1.1.35). Catalysed by 3-hydroxyacyl-CoA dehydrogenase / enoyl-CoA hydratase / 3-hydroxybutyryl-CoA epimerase: EF888_20400; 3-hydroxyacyl-CoA dehydrogenase: EF888_09985, EF888_14590.
4) 3-Oxopalmitoyl-CoA <=> Tetradecanoyl-CoA + Acetyl-CoA. Reaction R03991. No gene is listed for this step.
5) Tetradecanoyl-CoA <=> trans-Tetradec-2-enoyl-CoA. Tetradecanoyl-CoA + FAD <=> trans-Tetradec-2-enoyl-CoA + FADH2 (R03990, EC 1.3.8.7). Catalysed by acyl-CoA dehydrogenase: EF888_05120, EF888_13835, EF888_13880, EF888_14745.
6) trans-Tetradec-2-enoyl-CoA <=> (S)-3-Hydroxytetradecanoyl-CoA. (S)-3-Hydroxytetradecanoyl-CoA <=> trans-Tetradec-2-enoyl-CoA + H2O (R04740, EC 4.2.1.17). Catalysed by 3-hydroxyacyl-CoA dehydrogenase / enoyl-CoA hydratase / 3-hydroxybutyryl-CoA epimerase: EF888_20400.
7) (S)-3-Hydroxytetradecanoyl-CoA <=> 3-Oxotetradecanoyl-CoA. (S)-3-Hydroxytetradecanoyl-CoA + NAD+ <=> 3-Oxotetradecanoyl-CoA + NADH (R04739, EC 1.1.1.35). Catalysed by 3-hydroxyacyl-CoA dehydrogenase / enoyl-CoA hydratase / 3-hydroxybutyryl-CoA epimerase: EF888_20400; 3-hydroxyacyl-CoA dehydrogenase: EF888_09985, EF888_14590.
8) 3-Oxotetradecanoyl-CoA <=> Lauroyl-CoA + Acetyl-CoA. Reaction R03858. No gene is listed for this step.
9) Lauroyl-CoA <=> 2-trans-Dodecenoyl-CoA. Lauroyl-CoA + FAD <=> 2-trans-Dodecenoyl-CoA + FADH2 (R03857, EC 1.3.8.7). Catalysed by acyl-CoA dehydrogenase: EF888_05120, EF888_13835, EF888_13880, EF888_14745.
10) 2-trans-Dodecenoyl-CoA <=> (S)-3-Hydroxydodecanoyl-CoA. (S)-3-Hydroxydodecanoyl-CoA <=> 2-trans-Dodecenoyl-CoA + H2O (R04170, EC 4.2.1.17). Catalysed by 3-hydroxyacyl-CoA dehydrogenase / enoyl-CoA hydratase / 3-hydroxybutyryl-CoA epimerase: EF888_20400.
11) (S)-3-Hydroxydodecanoyl-CoA <=> 3-Oxododecanoyl-CoA. (S)-3-Hydroxydodecanoyl-CoA + NAD+ <=> 3-Oxododecanoyl-CoA + NADH + H+ (R04741, EC 1.1.1.35). Catalysed by 3-hydroxyacyl-CoA dehydrogenase / enoyl-CoA hydratase / 3-hydroxybutyryl-CoA epimerase: EF888_20400; 3-hydroxyacyl-CoA dehydrogenase: EF888_09985, EF888_14590.
12) 3-Oxododecanoyl-CoA <=> Decanoyl-CoA + Acetyl-CoA. Reaction R04742. No gene is listed for this step.
13) Decanoyl-CoA <=> trans-Dec-2-enoyl-CoA. Decanoyl-CoA + FAD <=> trans-Dec-2-enoyl-CoA + FADH2 (R04754, EC 1.3.8.7). Catalysed by acyl-CoA dehydrogenase: EF888_05120, EF888_13835, EF888_13880, EF888_14745.
14) trans-Dec-2-enoyl-CoA <=> (S)-Hydroxydecanoyl-CoA. (S)-Hydroxydecanoyl-CoA <=> trans-Dec-2-enoyl-CoA + H2O (R04744, EC 4.2.1.17). Catalysed by 3-hydroxyacyl-CoA dehydrogenase / enoyl-CoA hydratase / 3-hydroxybutyryl-CoA epimerase: EF888_20400.
15) (S)-Hydroxydecanoyl-CoA <=> 3-Oxodecanoyl-CoA. (S)-Hydroxydecanoyl-CoA + NAD+ <=> 3-Oxodecanoyl-CoA + NADH + H+ (R04743, EC 1.1.1.35). Catalysed by 3-hydroxyacyl-CoA dehydrogenase: EF888_09985, EF888_14590.
16) 3-Oxodecanoyl-CoA <=> Octanoyl-CoA + Acetyl-CoA. Reaction R03778. No gene is listed for this step.
17) Octanoyl-CoA <=> trans-Oct-2-enoyl-CoA. Octanoyl-CoA + FAD <=> trans-Oct-2-enoyl-CoA + FADH2 (R03777, EC 1.3.8.7). Catalysed by acyl-CoA dehydrogenase: EF888_05120, EF888_13835, EF888_13880, EF888_14745.
18) trans-Oct-2-enoyl-CoA <=> (S)-3-Hydroxyoctanoyl-CoA. (S)-3-Hydroxyoctanoyl-CoA <=> trans-Oct-2-enoyl-CoA + H2O (R04746, EC 4.2.1.17). Catalysed by 3-hydroxyacyl-CoA dehydrogenase / enoyl-CoA hydratase / 3-hydroxybutyryl-CoA epimerase: EF888_20400.
19) (S)-3-Hydroxyoctanoyl-CoA <=> 3-Oxooctanoyl-CoA. (S)-3-Hydroxyoctanoyl-CoA + NAD+ <=> 3-Oxooctanoyl-CoA + NADH + H+ (R04745, EC 1.1.1.35). Catalysed by 3-hydroxyacyl-CoA dehydrogenase / enoyl-CoA hydratase / 3-hydroxybutyryl-CoA epimerase: EF888_20400; 3-hydroxyacyl-CoA dehydrogenase: EF888_09985, EF888_14590.
20) 3-Oxooctanoyl-CoA <=> Hexanoyl-CoA + Acetyl-CoA. Reaction R04747. No gene is listed for this step.
21) Hexanoyl-CoA <=> trans-Hex-2-enoyl-CoA. Hexanoyl-CoA + FAD <=> trans-Hex-2-enoyl-CoA + FADH2 (R04751, EC 1.3.8.7). Catalysed by acyl-CoA dehydrogenase: EF888_05120, EF888_13835, EF888_13880, EF888_14745.
22) trans-Hex-2-enoyl-CoA <=> (S)-Hydroxyhexanoyl-CoA. (S)-Hydroxyhexanoyl-CoA <=> trans-Hex-2-enoyl-CoA + H2O (R04749, EC 4.2.1.17). Catalysed by 3-hydroxyacyl-CoA dehydrogenase / enoyl-CoA hydratase / 3-hydroxybutyryl-CoA epimerase: EF888_20400.
23) (S)-Hydroxyhexanoyl-CoA <=> 3-Oxohexanoyl-CoA. (S)-Hydroxyhexanoyl-CoA + NAD+ <=> 3-Oxohexanoyl-CoA + NADH + H+ (R04748, EC 1.1.1.35). Catalysed by 3-hydroxyacyl-CoA dehydrogenase / enoyl-CoA hydratase / 3-hydroxybutyryl-CoA epimerase: EF888_20400; 3-hydroxyacyl-CoA dehydrogenase: EF888_09985, EF888_14590.
24) 3-Oxohexanoyl-CoA <=> Butanoyl-CoA + Acetyl-CoA. Acetyl-CoA + Butanoyl-CoA <=> CoA + 3-Oxohexanoyl-CoA (R01177, EC 2.3.1.9). Catalysed by acetyl-CoA C-acetyltransferase: EF888_00235, EF888_07650, EF888_14785, EF888_19680, EF888_20410.
25) Butanoyl-CoA <=> Crotonoyl-CoA. Butanoyl-CoA + FAD <=> FADH2 + Crotonoyl-CoA (R01175, EC 1.3.8.7). Catalysed by acyl-CoA dehydrogenase: EF888_05120, EF888_13835, EF888_13880, EF888_14745.
26) Crotonoyl-CoA <=> (S)-3-Hydroxybutanoyl-CoA. (S)-3-Hydroxybutanoyl-CoA <=> Crotonoyl-CoA + H2O (R03026, EC 4.2.1.150, 4.2.1.17). Catalysed by short-chain-enoyl-CoA hydratase: EF888_21590; 3-hydroxyacyl-CoA dehydrogenase / enoyl-CoA hydratase / 3-hydroxybutyryl-CoA epimerase: EF888_20400.
27) (S)-3-Hydroxybutanoyl-CoA <=> Acetoacetyl-CoA. (S)-3-Hydroxybutanoyl-CoA + NAD+ <=> Acetoacetyl-CoA + NADH + H+ (R01975, EC 1.1.1.35). Catalysed by 3-hydroxyacyl-CoA dehydrogenase / enoyl-CoA hydratase / 3-hydroxybutyryl-CoA epimerase: EF888_20400; 3-hydroxyacyl-CoA dehydrogenase: EF888_09985, EF888_14590.
28) Acetoacetyl-CoA <=> Acetyl-CoA. Reaction R00238 (EF888_00235, EF888_07650, EF888_14785, EF888_19680, EF888_20410), as in step 1 of module M00373.

3-Hydroxypropionate bi-cycle (module M00376, partly present):
1) Acetyl-CoA <=> Malonyl-CoA. Reaction R00742 (accC, EF888_18955, EF888_17415, accB), as in step 1 of module M00082.
2) Malonyl-CoA <=> 3-Oxopropanoate. Reaction R00740. No gene is listed for this step.
3) 3-Oxopropanoate <=> 3-Hydroxypropanoate. Reaction R09289. No gene is listed for this step.
4) 3-Hydroxypropanoate <=> 3-Hydroxypropionyl-CoA. Reaction R09286. No gene is listed for this step.
5) 3-Hydroxypropionyl-CoA <=> Propenoyl-CoA. 3-Hydroxypropionyl-CoA <=> Propenoyl-CoA + H2O (R03045, EC 4.2.1.17). Catalysed by 3-hydroxyacyl-CoA dehydrogenase / enoyl-CoA hydratase / 3-hydroxybutyryl-CoA epimerase: EF888_20400.
6) Propenoyl-CoA <=> Propanoyl-CoA. Propanoyl-CoA + NADP+ <=> Propenoyl-CoA + NADPH + H+ (R00919, EC 1.3.1.-). Catalysed by acrylyl-CoA reductase (NADPH): EF888_13285.
7) Propanoyl-CoA <=> (S)-Methylmalonyl-CoA. Reaction R01859 (EF888_03350, EF888_03335), as in step 12 of module M00373.
8) (S)-Methylmalonyl-CoA <=> (R)-Methylmalonyl-CoA. Reaction R02765 (mce), as in step 13 of module M00373.
9) (R)-Methylmalonyl-CoA <=> Succinyl-CoA. Reaction R00833 (EF888_03365), as in step 14 of module M00373.
10) Succinyl-CoA <=> Succinate. Reaction R00406. No gene is listed for this step.
11) Succinate <=> Fumarate. Reaction R02164 (EF888_18540, EF888_18515, sdhC, sdhD), as in step 8 of module M00009.
12) Fumarate <=> (S)-Malate. Reaction R01082 (fumC), as in step 9 of module M00009.
13) (S)-Malate <=> L-Malyl-CoA. Reaction R00406. No gene is listed for this step.
14) L-Malyl-CoA <=> Acetyl-CoA + Glyoxylate. Reaction R00473 (EF888_18940), as in step 10 of module M00373.
15) From the product of step 6: Propanoyl-CoA <=> L-erythro-3-Methylmalyl-CoA. Reaction R00934 (EF888_18940), as in step 9 of module M00373.
16) L-erythro-3-Methylmalyl-CoA <=> 2-Methylfumaryl-CoA. Reaction R05076 (EF888_18555), as in step 8 of module M00373.
17) 2-Methylfumaryl-CoA <=> 3-Methylfumaryl-CoA. Reaction R09283. No gene is listed for this step.
18) 3-Methylfumaryl-CoA <=> (3S)-Citramalyl-CoA. Reaction R09282. No gene is listed for this step.
19) (3S)-Citramalyl-CoA <=> Acetyl-CoA + Pyruvate (R00237, EC 4.1.3.25). Catalysed by malyl-CoA/(S)-citramalyl-CoA lyase: EF888_18940.

Reductive pentose phosphate cycle (Calvin cycle) (module M00165, partly present):
1) CO2 + D-Ribulose 1,5-bisphosphate <=> 3-Phospho-D-glycerate. Reaction R00024. No gene is listed for this step.
2) 3-Phospho-D-glycerate <=> 3-Phospho-D-glyceroyl phosphate. Reaction R01512 (pgk), as in step 7 of module M00001.
3) 3-Phospho-D-glyceroyl phosphate <=> D-Glyceraldehyde 3-phosphate. Reaction R01061 (gap), as in step 6 of module M00001.
4) D-Glyceraldehyde 3-phosphate <=> Glycerone phosphate. Reaction R01015 (EF888_12120), as in step 5 of module M00001.
5) D-Glyceraldehyde 3-phosphate + Glycerone phosphate <=> D-Fructose 1,6-bisphosphate. Reaction R01068 (EF888_13185), as in step 4 of module M00001.
6) D-Fructose 1,6-bisphosphate <=> D-Fructose 6-phosphate. Reaction R00762 (glpX), as in step 8 of module M00003.
7) D-Fructose 6-phosphate + D-Glyceraldehyde 3-phosphate <=> D-Erythrose 4-phosphate + D-Xylulose 5-phosphate. Reaction R01067 (tkt), as in step 1 of module M00007.
8) D-Erythrose 4-phosphate + Glycerone phosphate <=> Sedoheptulose 1,7-bisphosphate. Sedoheptulose 1,7-bisphosphate <=> Glycerone phosphate + D-Erythrose 4-phosphate (R01829, EC 4.1.2.13). Catalysed by fructose-bisphosphate aldolase, class I: EF888_13185.
9) From the product of step 7: D-Erythrose 4-phosphate + D-Fructose 6-phosphate <=> Sedoheptulose 7-phosphate + D-Glyceraldehyde 3-phosphate. Reaction R08575 (fsa), as in step 2 of module M00007.
10) From the product of step 8: Sedoheptulose 1,7-bisphosphate <=> Sedoheptulose 7-phosphate. Sedoheptulose 1,7-bisphosphate + H2O <=> Sedoheptulose 7-phosphate + Orthophosphate (R01845, EC 3.1.3.11, 3.1.3.37). Catalysed by fructose-1,6-bisphosphatase II / sedoheptulose-1,7-bisphosphatase: glpX.
11) Sedoheptulose 7-phosphate + D-Glyceraldehyde 3-phosphate <=> D-Ribose 5-phosphate + D-Xylulose 5-phosphate. Reaction R01641 (tkt), as in step 3 of module M00007.
12) D-Ribose 5-phosphate <=> D-Ribulose 5-phosphate. Reaction R01056 (rpiA, rpiB), as in step 5 of module M00007.
13) From the product of step 11: D-Xylulose 5-phosphate <=> D-Ribulose 5-phosphate. Reaction R01529 (EF888_16695), as in step 4 of module M00007.
14) D-Ribulose 5-phosphate <=> D-Ribulose 1,5-bisphosphate. Reaction R01523. No gene is listed for this step.

Pentose phosphate pathway (Pentose phosphate cycle) (module M00004, partly present):
1) beta-D-Glucose 6-phosphate <=> D-Glucono-1,5-lactone 6-phosphate. beta-D-Glucose 6-phosphate + NADP+ <=> D-Glucono-1,5-lactone 6-phosphate + NADPH + H+ (R02736, EC 1.1.1.363, 1.1.1.49). Catalysed by glucose-6-phosphate 1-dehydrogenase: zwf (EF888_11920). Alternatively: beta-D-Glucose 6-phosphate + NAD+ <=> D-Glucono-1,5-lactone 6-phosphate + NADH + H+ (R10907, EC 1.1.1.363). Catalysed by glucose-6-phosphate 1-dehydrogenase: zwf.
2) D-Glucono-1,5-lactone 6-phosphate <=> 6-Phospho-D-gluconate. Reaction R02035. No gene is listed for this step.
3) 6-Phospho-D-gluconate <=> D-Ribulose 5-phosphate. 6-Phospho-D-gluconate + NADP+ <=> D-Ribulose 5-phosphate + CO2 + NADPH + H+ (R01528, EC 1.1.1.44). Catalysed by 6-phosphogluconate dehydrogenase: gndA (EF888_17530). Alternatively: 6-Phospho-D-gluconate + NAD+ <=> D-Ribulose 5-phosphate + CO2 + NADH + H+ (R10221, EC 1.1.1.343). Catalysed by 6-phosphogluconate dehydrogenase: gndA.
4) D-Ribulose 5-phosphate <=> D-Xylulose 5-phosphate. Reaction R01529 (EF888_16695), as in step 4 of module M00007.
5) From the product of step 3: D-Ribulose 5-phosphate <=> D-Ribose 5-phosphate. Reaction R01056 (rpiA, rpiB), as in step 5 of module M00007.
6) D-Ribose 5-phosphate + D-Xylulose 5-phosphate <=> Sedoheptulose 7-phosphate + D-Glyceraldehyde 3-phosphate. Reaction R01641 (tkt), as in step 3 of module M00007.
7) Sedoheptulose 7-phosphate + D-Glyceraldehyde 3-phosphate <=> D-Erythrose 4-phosphate + D-Fructose 6-phosphate. Reaction R08575 (fsa), as in step 2 of module M00007.
8) D-Erythrose 4-phosphate + D-Xylulose 5-phosphate <=> D-Fructose 6-phosphate + D-Glyceraldehyde 3-phosphate. Reaction R01067 (tkt), as in step 1 of module M00007.
9) D-Fructose 6-phosphate <=> alpha-D-Glucose 6-phosphate. Reaction R13199 (EF888_11915), as in step 2 of module M00001.
10) alpha-D-Glucose 6-phosphate <=> beta-D-Glucose 6-phosphate (R02739, EC 5.3.1.9). Catalysed by glucose-6-phosphate isomerase: EF888_11915.

Cobalamin biosynthesis, anaerobic, uroporphyrinogen III => sirohydrochlorin => cobyrinate a,c-diamide (module M00924, partly present):
1) Uroporphyrinogen III <=> Precorrin 2. Reaction R03194 (cobA), as in step 1 of module M00925.
2) Precorrin 2 <=> Sirohydrochlorin. Precorrin 2 + NAD+ <=> Sirohydrochlorin + NADH + H+ (R03947, EC 1.3.1.76). Catalysed by uroporphyrin-III C-methyltransferase / precorrin-2 dehydrogenase / sirohydrochlorin ferrochelatase: cobA.
3) Sirohydrochlorin <=> Cobalt-sirohydrochlorin. Reaction R05807. No gene is listed for this step.
4) Cobalt-sirohydrochlorin <=> Cobalt-factor III. Cobalt-sirohydrochlorin + S-Adenosyl-L-methionine <=> Cobalt-factor III + S-Adenosyl-L-homocysteine (R05808, EC 2.1.1.151). Catalysed by precorrin-2/cobalt-factor-2 C20-methyltransferase: cobI.
5) Cobalt-factor III <=> Cobalt-precorrin 4. S-Adenosyl-L-methionine + Cobalt-factor III + Reduced acceptor <=> S-Adenosyl-L-homocysteine + Cobalt-precorrin 4 + Acceptor (R11580, EC 2.1.1.272). Catalysed by precorrin-3B C17-methyltransferase / cobalt-factor III methyltransferase: cobJ.
6) Cobalt-precorrin 4 <=> Cobalt-precorrin 5A. Cobalt-precorrin 4 + S-Adenosyl-L-methionine <=> Cobalt-precorrin 5A + S-Adenosyl-L-homocysteine (R05810, EC 2.1.1.271). Catalysed by precorrin-4/cobalt-precorrin-4 C11-methyltransferase: cobM.
7) Cobalt-precorrin 5A <=> Cobalt-precorrin 5B. Cobalt-precorrin 5A + H2O <=> Cobalt-precorrin 5B + Acetaldehyde (R07772, EC 3.7.1.12). Catalysed by cobalt-precorrin 5A hydrolase: EF888_09285.
8) Cobalt-precorrin 5B <=> Cobalt-precorrin 6. Reaction R07773. No gene is listed for this step.
9) Cobalt-precorrin 6 <=> Cobalt-dihydro-precorrin 6. Cobalt-precorrin 6 + NADH + H+ <=> Cobalt-dihydro-precorrin 6 + NAD+ (R05812, EC 1.3.1.106). Catalysed by precorrin-6A/cobalt-precorrin-6A reductase: EF888_09275.
10) Cobalt-dihydro-precorrin 6 <=> Cobalt-precorrin 7. Cobalt-dihydro-precorrin 6 + S-Adenosyl-L-methionine <=> Cobalt-precorrin 7 + S-Adenosyl-L-homocysteine + CO2 (R07774, EC 2.1.1.196). Catalysed by precorrin-6B C5,15-methyltransferase / cobalt-precorrin-6B C5,C15-methyltransferase: cbiE.
11) Cobalt-precorrin 7 <=> Cobalt-precorrin 8. Cobalt-precorrin 7 + S-Adenosyl-L-methionine <=> Cobalt-precorrin 8 + S-Adenosyl-L-homocysteine (R07775, EC 2.1.1.289). Catalysed by precorrin-6B C5,15-methyltransferase / cobalt-precorrin-6B C5,C15-methyltransferase: cbiE.
12) Cobalt-precorrin 8 <=> Cobyrinate (R05814, EC 5.4.99.60). Catalysed by precorrin-8X/cobalt-precorrin-8 methylmutase: EF888_09260.
13) Cobyrinate <=> Cob(II)yrinate a,c diamide. Cobyrinate + 2 L-Glutamine + 2 ATP + 2 H2O <=> Cob(II)yrinate a,c diamide + 2 L-Glutamate + 2 ADP + 2 Orthophosphate (R05815, EC 6.3.5.11). Catalysed by cobyrinic acid a,c-diamide synthase: EF888_09295.

Reductive citrate cycle (Arnon-Buchanan cycle) (module M00173, partly present):
1) Acetyl-CoA <=> Pyruvate. Reaction R01196 or R10866. No gene is listed for this step.
2) Pyruvate <=> Phosphoenolpyruvate. Reaction R00206 (EF888_09515), as in step 2 of module M00169.
3) Phosphoenolpyruvate <=> Oxaloacetate. Orthophosphate + Oxaloacetate <=> H2O + Phosphoenolpyruvate + CO2 (R00345, EC 4.1.1.31). Catalysed by phosphoenolpyruvate carboxylase: EF888_14155.
* Alternative to steps 2-3: Pyruvate <=> Oxaloacetate. ATP + Pyruvate + HCO3- <=> ADP + Orthophosphate + Oxaloacetate (R00344, EC 6.4.1.1). Catalysed by pyruvate carboxylase: EF888_04390.
4) Oxaloacetate <=> (S)-Malate. Reaction R00342 (mdh), as in step 10 of module M00009.
5) (S)-Malate <=> Fumarate. Reaction R01082 (fumC), as in step 9 of module M00009.
6) Fumarate <=> Succinate. Reaction R02164 (EF888_18540, EF888_18515, sdhC, sdhD), as in step 8 of module M00009.
7) Succinate <=> Succinyl-CoA. Reaction R00405 (sucD, EF888_14145, EF888_18590), as in step 7 of module M00009.
8) Succinyl-CoA <=> 2-Oxoglutarate. Reaction R01197. No gene is listed for this step.
9) 2-Oxoglutarate <=> Isocitrate. Reaction R00267 (EF888_00090, EF888_07605), as in step 3 of module M00009.
10) Isocitrate <=> cis-Aconitate. Reaction R01900 (acnA), as in step 2 of module M00009.
11) cis-Aconitate <=> Citrate. Reaction R01325 (acnA), as in step 2 of module M00009.
12) Citrate <=> (3S)-Citryl-CoA. Reaction R01322. No gene is listed for this step.
13) (3S)-Citryl-CoA <=> Oxaloacetate + Acetyl-CoA. Reaction R00354. No gene is listed for this step.

Histidine biosynthesis, PRPP => histidine (module M00026, partly present):
1) 5-Phospho-alpha-D-ribose 1-diphosphate <=> 1-(5-Phospho-D-ribosyl)-ATP. 1-(5-Phospho-D-ribosyl)-ATP + Diphosphate <=> ATP + 5-Phospho-alpha-D-ribose 1-diphosphate (R01071, EC 2.4.2.17). Catalysed by ATP phosphoribosyltransferase: EF888_18325; ATP phosphoribosyltransferase regulatory subunit: EF888_18330.
2) 1-(5-Phospho-D-ribosyl)-ATP <=> Phosphoribosyl-AMP. 1-(5-Phospho-D-ribosyl)-ATP + H2O <=> Phosphoribosyl-AMP + Diphosphate (R04035, EC 3.6.1.31). Catalysed by phosphoribosyl-ATP pyrophosphohydrolase: EF888_11275.
3) Phosphoribosyl-AMP <=> 5-(5-Phospho-D-ribosylaminoformimino)-1-(5-phosphoribosyl)-imidazole-4-carboxamide. Phosphoribosyl-AMP + H2O <=> 5-(5-Phospho-D-ribosylaminoformimino)-1-(5-phosphoribosyl)-imidazole-4-carboxamide (R04037, EC 3.5.4.19). Catalysed by phosphoribosyl-AMP cyclohydrolase: hisI (EF888_10525).
4) 5-(5-Phospho-D-ribosylaminoformimino)-1-(5-phosphoribosyl)-imidazole-4-carboxamide <=> N-(5'-Phospho-D-1'-ribulosylformimino)-5-amino-1-(5''-phospho-D-ribosyl)-4-imidazolecarboxamide (R04640, EC 5.3.1.16). Catalysed by phosphoribosylformimino-5-aminoimidazole carboxamide ribotide isomerase: hisA (EF888_06970).
5) N-(5'-Phospho-D-1'-ribulosylformimino)-5-amino-1-(5''-phospho-D-ribosyl)-4-imidazolecarboxamide <=> D-erythro-1-(Imidazol-4-yl)glycerol 3-phosphate. N-(5'-Phospho-D-1'-ribulosylformimino)-5-amino-1-(5''-phospho-D-ribosyl)-4-imidazolecarboxamide + L-Glutamine <=> D-erythro-1-(Imidazol-4-yl)glycerol 3-phosphate + 1-(5'-Phosphoribosyl)-5-amino-4-imidazolecarboxamide + L-Glutamate (R04558, EC 4.3.2.10). Catalysed by imidazole glycerol-phosphate synthase subunit HisF: hisF (EF888_11270); imidazole glycerol-phosphate synthase subunit HisH: hisH (EF888_12765).
6) D-erythro-1-(Imidazol-4-yl)glycerol 3-phosphate <=> 3-(Imidazol-4-yl)-2-oxopropyl phosphate. D-erythro-1-(Imidazol-4-yl)glycerol 3-phosphate <=> 3-(Imidazol-4-yl)-2-oxopropyl phosphate + H2O (R03457, EC 4.2.1.19). Catalysed by imidazoleglycerol-phosphate dehydratase: hisB (EF888_12760).
7) 3-(Imidazol-4-yl)-2-oxopropyl phosphate <=> L-Histidinol phosphate. L-Histidinol phosphate + 2-Oxoglutarate <=> 3-(Imidazol-4-yl)-2-oxopropyl phosphate + L-Glutamate (R03243, EC 2.6.1.9). Catalysed by histidinol-phosphate aminotransferase: EF888_03495, EF888_06780.
8) L-Histidinol phosphate <=> L-Histidinol. Reaction R03013. No gene is listed for this step.
9) L-Histidinol <=> L-Histidinal. L-Histidinol + NAD+ <=> L-Histidinal + NADH + H+ (R03012, EC 1.1.1.23). Catalysed by histidinol dehydrogenase: hisD (EF888_07000).
10) L-Histidinal <=> L-Histidine. L-Histidinal + H2O + NAD+ <=> L-Histidine + NADH + H+ (R01163, EC 1.1.1.23). Catalysed by histidinol dehydrogenase: hisD.

KDO2-lipid A biosynthesis, Raetz pathway, LpxL-LpxM type (module M00060, partly present):
1) UDP-N-acetyl-alpha-D-glucosamine <=> UDP-3-O-(3-hydroxytetradecanoyl)-N-acetylglucosamine. (3R)-3-Hydroxytetradecanoyl-[acyl-carrier protein] + UDP-N-acetyl-alpha-D-glucosamine <=> Acyl-carrier protein + UDP-3-O-(3-hydroxytetradecanoyl)-N-acetylglucosamine (R04567, EC 2.3.1.129). Catalysed by UDP-N-acetylglucosamine acyltransferase: EF888_10570.
2) UDP-3-O-(3-hydroxytetradecanoyl)-N-acetylglucosamine <=> UDP-3-O-(3-hydroxytetradecanoyl)-D-glucosamine. UDP-3-O-(3-hydroxytetradecanoyl)-N-acetylglucosamine + H2O <=> UDP-3-O-(3-hydroxytetradecanoyl)-D-glucosamine + Acetate (R04587, EC 3.5.1.108). Catalysed by UDP-3-O-[3-hydroxymyristoyl] N-acetylglucosamine deacetylase: EF888_08955.
3) UDP-3-O-(3-hydroxytetradecanoyl)-D-glucosamine <=> UDP-2,3-bis(3-hydroxytetradecanoyl)glucosamine. UDP-3-O-(3-hydroxytetradecanoyl)-D-glucosamine + (3R)-3-Hydroxytetradecanoyl-[acyl-carrier protein] <=> UDP-2,3-bis(3-hydroxytetradecanoyl)glucosamine + Acyl-carrier protein (R04550, EC 2.3.1.191). Catalysed by UDP-3-O-[3-hydroxymyristoyl] glucosamine N-acyltransferase: lpxD (EF888_11590).
4) UDP-2,3-bis(3-hydroxytetradecanoyl)glucosamine <=> Lipid X. UDP-2,3-bis(3-hydroxytetradecanoyl)glucosamine + H2O <=> UMP + Lipid X (R04549, EC 3.6.1.54). Catalysed by UDP-2,3-diacylglucosamine hydrolase: EF888_10565.
5) UDP-2,3-bis(3-hydroxytetradecanoyl)glucosamine + Lipid X <=> Lipid A disaccharide. UDP-2,3-bis(3-hydroxytetradecanoyl)glucosamine + Lipid X <=> UDP + Lipid A disaccharide (R04606, EC 2.4.1.182). Catalysed by lipid-A-disaccharide synthase: lpxB (EF888_10560).
6) Lipid A disaccharide <=> 2,3,2'3'-Tetrakis(3-hydroxytetradecanoyl)-D-glucosaminyl-1,6-beta-D-glucosamine 1,4'-bisphosphate. ATP + Lipid A disaccharide <=> ADP + 2,3,2'3'-Tetrakis(3-hydroxytetradecanoyl)-D-glucosaminyl-1,6-beta-D-glucosamine 1,4'-bisphosphate (R04657, EC 2.7.1.130). Catalysed by tetraacyldisaccharide 4'-kinase: EF888_00760.
7) 2,3,2'3'-Tetrakis(3-hydroxytetradecanoyl)-D-glucosaminyl-1,6-beta-D-glucosamine 1,4'-bisphosphate <=> 3-Deoxy-D-manno-octulosonyl-lipid IV(A). 2,3,2'3'-Tetrakis(3-hydroxytetradecanoyl)-D-glucosaminyl-1,6-beta-D-glucosamine 1,4'-bisphosphate + CMP-3-deoxy-D-manno-octulosonate <=> 3-Deoxy-D-manno-octulosonyl-lipid IV(A) + CMP (R04658, EC 2.4.99.12). Catalysed by 3-deoxy-D-manno-octulosonic-acid transferase: EF888_00755, EF888_03675, EF888_04880.
8) 3-Deoxy-D-manno-octulosonyl-lipid IV(A) <=> KDO2-lipid IVA. 3-Deoxy-D-manno-octulosonyl-lipid IV(A) + CMP-3-deoxy-D-manno-octulosonate <=> KDO2-lipid IVA + CMP (R05074, EC 2.4.99.13). Catalysed by 3-deoxy-D-manno-octulosonic-acid transferase: EF888_00755, EF888_03675, EF888_04880.
9) KDO2-lipid IVA <=> Lauroyl-KDO2-lipid IV(A). Dodecanoyl-[acyl-carrier protein] + KDO2-lipid IVA <=> Lauroyl-KDO2-lipid IV(A) + Acyl-carrier protein (R05146, EC 2.3.1.241). Catalysed by Kdo2-lipid IVA lauroyltransferase/acyltransferase: EF888_11815.
10) Lauroyl-KDO2-lipid IV(A) <=> KDO2-lipid A. Reaction R05075. No gene is listed for this step.

Heme biosynthesis, plants and bacteria, glutamate => heme (module M00121, partly present):
1) L-Glutamate <=> L-Glutamyl-tRNA(Glu). tRNA(Glu) + L-Glutamate + ATP <=> L-Glutamyl-tRNA(Glu) + Diphosphate + AMP (R05578, EC 6.1.1.17). Catalysed by glutamyl-tRNA synthetase: EF888_09050, EF888_18260.
2) L-Glutamyl-tRNA(Glu) <=> (S)-4-Amino-5-oxopentanoate. Reaction R04109. No gene is listed for this step.
3) (S)-4-Amino-5-oxopentanoate <=> 5-Aminolevulinate. Reaction R02272. No gene is listed for this step.
4) 5-Aminolevulinate <=> Porphobilinogen. 2 5-Aminolevulinate <=> Porphobilinogen + 2 H2O (R00036, EC 4.2.1.24). Catalysed by porphobilinogen synthase: hemB (EF888_11255).
5) Porphobilinogen <=> Hydroxymethylbilane. 4 Porphobilinogen + H2O <=> Hydroxymethylbilane + 4 Ammonia (R00084, EC 2.5.1.61). Catalysed by hydroxymethylbilane synthase: EF888_18645.
6) Hydroxymethylbilane <=> Uroporphyrinogen III. Hydroxymethylbilane <=> Uroporphyrinogen III + H2O (R03165, EC 4.2.1.75). Catalysed by uroporphyrinogen-III synthase: EF888_21410.
7) Uroporphyrinogen III <=> Coproporphyrinogen III. Uroporphyrinogen III <=> Coproporphyrinogen III + 4 CO2 (R03197, EC 4.1.1.37). Catalysed by uroporphyrinogen decarboxylase: EF888_18650.
8) Coproporphyrinogen III <=> Protoporphyrinogen IX. Coproporphyrinogen III + Oxygen <=> Protoporphyrinogen IX + 2 CO2 + 2 H2O (R03220, EC 1.3.3.3). Catalysed by coproporphyrinogen III oxidase: EF888_04280. Alternatively: Coproporphyrinogen III + 2 S-Adenosyl-L-methionine <=> Protoporphyrinogen IX + 2 CO2 + 2 L-Methionine + 2 5'-Deoxyadenosine (R06895, EC 1.3.98.3). Catalysed by oxygen-independent coproporphyrinogen III oxidase: hemN (EF888_07200), hemN (EF888_16640).
9) Protoporphyrinogen IX <=> Protoporphyrin. Protoporphyrinogen IX + 3 Acceptor <=> Protoporphyrin + 3 Reduced acceptor (R12605, EC 1.3.99.-). Catalysed by protoporphyrinogen IX oxidase: EF888_21245.
10) Protoporphyrin <=> Heme. Protoporphyrin + Fe2+ <=> Heme + 2 H+ (R00310, EC 4.98.1.1). Catalysed by protoporphyrin/coproporphyrin ferrochelatase: EF888_21095.
